A KEGG organism pathway
Organism: Burkholderia mallei NCTC 10229 (Prokaryotes > Bacteria > Betaproteobacteria > Burkholderia)
The steps and any description are KEGG's general ones. This genome's genes are matched to them by orthology.

[Reaction sequence 1 (genes listed for only part of it)]
1) D-Glyceraldehyde 3-phosphate + Pyruvate <=> 1-Deoxy-D-xylulose 5-phosphate. Pyruvate + D-Glyceraldehyde 3-phosphate <=> 1-Deoxy-D-xylulose 5-phosphate + CO2 (R05636, EC 2.2.1.7). Catalysed by 1-deoxy-D-xylulose-5-phosphate synthase: dxs (BMA10229_1705).
2) 1-Deoxy-D-xylulose 5-phosphate => 2-C-Methyl-D-erythritol 4-phosphate. 2-C-Methyl-D-erythritol 4-phosphate + NADP+ <=> 1-Deoxy-D-xylulose 5-phosphate + NADPH + H+ (R05688, EC 1.1.1.267). Catalysed by 1-deoxy-D-xylulose-5-phosphate reductoisomerase: dxr (BMA10229_A3261).
3) 2-C-Methyl-D-erythritol 4-phosphate => 4-(Cytidine 5'-diphospho)-2-C-methyl-D-erythritol. 2-C-Methyl-D-erythritol 4-phosphate + CTP <=> 4-(Cytidine 5'-diphospho)-2-C-methyl-D-erythritol + Diphosphate (R05633, EC 2.7.7.60). Catalysed by 2-C-methyl-D-erythritol 4-phosphate cytidylyltransferase: ispD (BMA10229_A3319).
4) 4-(Cytidine 5'-diphospho)-2-C-methyl-D-erythritol => 2-Phospho-4-(cytidine 5'-diphospho)-2-C-methyl-D-erythritol. 4-(Cytidine 5'-diphospho)-2-C-methyl-D-erythritol + ATP <=> 2-Phospho-4-(cytidine 5'-diphospho)-2-C-methyl-D-erythritol + ADP (R05634, EC 2.7.1.148). Catalysed by 4-diphosphocytidyl-2-C-methyl-D-erythritol kinase: ispE (BMA10229_A1504).
5) 2-Phospho-4-(cytidine 5'-diphospho)-2-C-methyl-D-erythritol => 2-C-Methyl-D-erythritol 2,4-cyclodiphosphate. 2-Phospho-4-(cytidine 5'-diphospho)-2-C-methyl-D-erythritol <=> 2-C-Methyl-D-erythritol 2,4-cyclodiphosphate + CMP (R05637, EC 4.6.1.12). Catalysed by 2-C-methyl-D-erythritol 2,4-cyclodiphosphate synthase: ispF (BMA10229_A3320).
6) 2-C-Methyl-D-erythritol 2,4-cyclodiphosphate => 1-Hydroxy-2-methyl-2-butenyl 4-diphosphate. 2-C-Methyl-D-erythritol 2,4-cyclodiphosphate + 2 Reduced ferredoxin <=> 1-Hydroxy-2-methyl-2-butenyl 4-diphosphate + H2O + 2 Oxidized ferredoxin (R08689, EC 1.17.7.1). Catalysed by (E)-4-hydroxy-3-methylbut-2-enyl-diphosphate synthase: ispG (BMA10229_A0062). Alternatively: 1-Hydroxy-2-methyl-2-butenyl 4-diphosphate + H2O + Oxidized flavodoxin <=> 2-C-Methyl-D-erythritol 2,4-cyclodiphosphate + Reduced flavodoxin (R10859, EC 1.17.7.3). Catalysed by (E)-4-hydroxy-3-methylbut-2-enyl-diphosphate synthase: ispG.
7) 1-Hydroxy-2-methyl-2-butenyl 4-diphosphate => Isopentenyl diphosphate. 1-Hydroxy-2-methyl-2-butenyl 4-diphosphate + 2 Reduced ferredoxin + 2 H+ <=> Isopentenyl diphosphate + 2 Oxidized ferredoxin + H2O (R05884, EC 1.17.7.4). Catalysed by 4-hydroxy-3-methylbut-2-en-1-yl diphosphate reductase: ispH-2 (BMA10229_A1018), ispH-1 (BMA10229_1266).
8) Isopentenyl diphosphate <=> Dimethylallyl diphosphate. Reaction R01123. No gene is listed for this step.

[Reaction sequence 2 (genes listed for only part of it)]
1) Dimethylallyl diphosphate + Isopentenyl diphosphate => Geranyl diphosphate. Dimethylallyl diphosphate + Isopentenyl diphosphate <=> Diphosphate + Geranyl diphosphate (R01658, EC 2.5.1.1). Catalysed by farnesyl diphosphate synthase: ispA (BMA10229_1704).
2) Geranyl diphosphate + Isopentenyl diphosphate => trans,trans-Farnesyl diphosphate. Geranyl diphosphate + Isopentenyl diphosphate <=> Diphosphate + trans,trans-Farnesyl diphosphate (R02003, EC 2.5.1.10). Catalysed by farnesyl diphosphate synthase: ispA.
3) trans,trans-Farnesyl diphosphate + Isopentenyl diphosphate => Geranylgeranyl diphosphate. Reaction R02061. No gene is listed for this step.

[Further reactions]
- Acetyl-CoA <=> Acetoacetyl-CoA. 2 Acetyl-CoA <=> CoA + Acetoacetyl-CoA (R00238, EC 2.3.1.9). Catalysed by acetyl-CoA C-acetyltransferase: BMA10229_A0091, phbA (BMA10229_A0086), BMA10229_A3378, BMA10229_A2010, BMA10229_A1823.
- trans-Anhydromevalonate 5-phosphate => Isopentenyl phosphate. trans-Anhydromevalonate 5-phosphate <=> Isopentenyl phosphate + CO2 (R12895, EC 4.1.1.126). Catalysed by flavin prenyltransferase: ubiX (BMA10229_0975).
- 1-Hydroxy-2-methyl-2-butenyl 4-diphosphate => Dimethylallyl diphosphate. Dimethylallyl diphosphate + 2 Oxidized ferredoxin + H2O <=> 1-Hydroxy-2-methyl-2-butenyl 4-diphosphate + 2 Reduced ferredoxin + 2 H+ (R08210, EC 1.17.7.4). Catalysed by 4-hydroxy-3-methylbut-2-en-1-yl diphosphate reductase: ispH-2, ispH-1.
- trans,trans-Farnesyl diphosphate => di-trans,poly-cis-Undecaprenyl diphosphate. trans,trans-Farnesyl diphosphate + 8 Isopentenyl diphosphate <=> di-trans,poly-cis-Undecaprenyl diphosphate + 8 Diphosphate (R06447, EC 2.5.1.31). Catalysed by undecaprenyl diphosphate synthase: uppS (BMA10229_A3259).
- trans,trans-Farnesyl diphosphate => all-trans-Octaprenyl diphosphate. trans,trans-Farnesyl diphosphate + 5 Isopentenyl diphosphate <=> all-trans-Octaprenyl diphosphate + 5 Diphosphate (R09248, EC 2.5.1.90). Catalysed by octaprenyl-diphosphate synthase: ispB (BMA10229_A1306).
- S-Farnesyl protein => Protein C-terminal S-farnesyl-L-cysteine. S-Farnesyl protein + H2O <=> Protein C-terminal S-farnesyl-L-cysteine + Peptide (R09845, EC 3.4.24.84). Catalysed by STE24 endopeptidase: BMA10229_A0909.

The pathway described above: Terpenoid backbone biosynthesis - Burkholderia mallei NCTC 10229
KEGG pathway bml00900
Class: Metabolism > Metabolism of terpenoids and polyketides
